2-deoxy-D-glucose 6-phosphate degradation in Enterobacter hormaechei
Subsystem of Enterobacter-Hormaechei (paromita98/RECONSTRUCTION-OF-GENOME-SCALE-METABOLIC-MODEL), a genome-scale metabolic model of Enterobacter hormaechei. It holds 6 reactions and 4 genes.

1. beta-D-Glucose:oxygen 1-oxidoreductase, EC 1.1.3.4
   O2 + beta-D-Glucose -> H2O2 + Gluconolactone  (cytosol)

2. 2-Dehydro-3-deoxy-D-gluconate:NAD+ 5-oxidoreductase, EC 1.1.1.127
   NAD + 2-keto-3-deoxygluconate <-> H+ + NADH + 2,5-Diketo-3-deoxy-D-gluconate  (cytosol)
   Genes: NZ_CP035385_1_1936399_1935641 or NZ_CP035385_1_3793720_3792962

3. D-Fructose 1,6-bisphosphate phosphohydrolase, EC 3.1.3.68
   H2O + D-fructose-1,6-bisphosphate -> Phosphate + D-fructose-1-phosphate  (cytosol)
   Genes: NZ_CP035385_1_1937199_1936534

4. rxn12188, EC 3.1.3.68
   H2O + D-fructose-1-phosphate -> Phosphate + D-Fructose  (cytosol)
   Genes: NZ_CP035385_1_1937199_1936534

5. 2-Deoxy-D-glucose 6-phosphate phosphohydrolase, EC 3.1.3.68
   H2O + 2-Deoxy-D-glucose 6-phosphate -> Phosphate + H+ + 2-Deoxy-D-glucose  (cytosol)
   Genes: NZ_CP035385_1_1937199_1936534

6. 2-deoxy-D-gluconate 3-dehydrogenase, EC 1.1.1.125
   NAD + 2-Deoxy-D-gluconate <-> H+ + NADH + 3-Dehydro-2-deoxy-D-gluconate  (cytosol)
   Genes: NZ_CP035385_1_1936399_1935641 or NZ_CP035385_1_3576901_3577659 or NZ_CP035385_1_3793720_3792962